Cardiolipin Biosynthesis CL(a-13:0/a-21:0/i-16:0/i-13:0)[rac] (SMP0423489)

Organism: Mus musculus
Category: Metabolite Pathway / Metabolic

Description
Cardiolipin (CL) is an important component of the inner mitochondrial membrane where it constitutes about 20% of the total lipid composition. It is essential for the optimal function of numerous enzymes that are involved in mitochondrial energy metabolism (Wikipedia). Cardiolipin biosynthesis occurs mainly in the mitochondria, but there also exists an alternative synthesis route for CDP-diacylglycerol that takes place in the endoplasmic reticulum. This second route may supplement this pathway. All membrane-localized enzymes are coloured dark green in the image. First, dihydroxyacetone phosphate (or glycerone phosphate) from glycolysis is used by the cytosolic enzyme glycerol-3-phosphate dehydrogenase [NAD(+)] to synthesize sn-glycerol 3-phosphate. Second, the mitochondrial outer membrane enzyme glycerol-3-phosphate acyltransferase esterifies an acyl-group to the sn-1 position of sn-glycerol 3-phosphate to form 1-acyl-sn-glycerol 3-phosphate (lysophosphatidic acid or LPA). Third, the enzyme 1-acyl-sn-glycerol-3-phosphate acyltransferase converts LPA into phosphatidic acid (PA or 1,2-diacyl-sn-glycerol 3-phosphate) by esterifying an acyl-group to the sn-2 position of the glycerol backbone. PA is then transferred to the inner mitochondrial membrane to continue cardiolipin synthesis. Fourth, magnesium-dependent phosphatidate cytidylyltransferase catalyzes the conversion of PA into CDP-diacylglycerol. Fifth, CDP-diacylglycerol--glycerol-3-phosphate 3-phosphatidyltransferase synthesizes phosphatidylglycerophosphate (PGP). Sixth, phosphatidylglycerophosphatase and protein-tyrosine phosphatase dephosphorylates PGP to form phosphatidylglycerol (PG). Last, cardiolipin synthase catalyzes the synthesis of cardiolipin by transferring a phosphatidyl group from a second CDP-diacylglycerol to PG. It requires a divalent metal cation cofactor.

Reactions among these elements
1. Dihydroxyacetone phosphate + NADH => Glycerol 3-phosphate + NAD; enzyme: Glycerol-3-phosphate dehydrogenase [NAD(+)], cytoplasmic (Gpd1)
2. Anteisotridecanoyl-CoA + Glycerol 3-phosphate => Coenzyme A + LysoPA(a-13:0/0:0); enzyme: Glycerol-3-phosphate acyltransferase
3. LysoPA(a-13:0/0:0) + Anteisoheneicosanoyl-CoA => PA(a-13:0/a-21:0) + Coenzyme A; enzyme: 1-Acyl-sn-glycerol-3-phosphate acyltransferase epsilon
4. Cytidine triphosphate + PA(a-13:0/a-21:0) => Pyrophosphate + CDP-DG(a-13:0/a-21:0); enzyme: Phosphatidate cytidylyltransferase 2
5. CDP-DG(a-13:0/a-21:0) + Glycerol 3-phosphate => PGP(a-13:0/a-21:0) + Cytidine monophosphate; enzyme: CDP-diacylglycerol--glycerol-3-phosphate 3-phosphatidyltransferase, mitochondrial

Proteins
Glycerol-3-phosphate dehydrogenase [NAD(+)], cytoplasmic (Gpd1, P13707); Glycerol-3-phosphate dehydrogenase [NAD(+)], cytoplasmic (Gpd1, Q5DTS5); 1-Acyl-sn-glycerol-3-phosphate acyltransferase epsilon (Agpat5, Q9D1E8); 1-acyl-sn-glycerol-3-phosphate acyltransferase epsilon (Agpat5, Q8CGN6); Phosphatidate cytidylyltransferase 2 (Cds2, Q99L43); Phosphatidate cytidylyltransferase 2 (Cds2, Q6NSU1); CDP-diacylglycerol--glycerol-3-phosphate 3-phosphatidyltransferase, mitochondrial (Pgs1, Q8BHF7); CDP-diacylglycerol--glycerol-3-phosphate 3-phosphatidyltransferase, mitochondrial (Pgs1, Q8R4R7); Phosphatidylglycerophosphatase and protein-tyrosine phosphatase 1 (Ptpmt1, Q66GT5); Phosphatidylglycerophosphatase and protein-tyrosine phosphatase 1 (Ptpmt1, Q9D622); Glycerol-3-phosphate acyltransferase; Cardiolipin synthase

Genes in the diagram
Gpam, Crls1

Metabolites
Anteisoheneicosanoyl-CoA; Anteisotridecanoyl-CoA; CDP-DG(a-13:0/a-21:0); CDP-DG(i-16:0/i-13:0); Coenzyme A; Cytidine monophosphate; Cytidine triphosphate; Dihydroxyacetone phosphate; Glycerol 3-phosphate; Hydrogen Ion; LysoPA(a-13:0/0:0); NAD; NADH; PA(a-13:0/a-21:0); PG(16:0/16:0); PGP(a-13:0/a-21:0); Phosphate; Pyrophosphate; Water

References
PMID 3027100, PMID 3755721, PMID 3015943, PMID 1721057, PMID 16682971, PMID 16141072